EMBL GEMs Finegoldia magna ATCC 29328: Reactions with no subsystem
Organism: Finegoldia magna ATCC 29328
10 reactions and 8 genes.

1. Alcohol dehydrogenase (butanol) NADP depnedent, EC 1.1.1, 1.1.1.-, 1.1.1.1
   NADP+ + Butanol => Butanal + H+ + NADPH  (cytosol)
   Genes: WP_002840542.1

2. Cysteine lyase (nadph)
   L-Cysteine + H+ + NADPH => L-Alanine + Hydrogen sulfide + NADP+  (cytosol)
   Genes: WP_012291236.1

3. Biomass reaction
   0.000215957 10-Formyltetrahydrofolate + 0.497466 L-Alanine + 0.000215957 S-Adenosyl-L-methionine + 0.286451 L-Arginine + 0.233442 L-Asparagine + 0.233442 L-Aspartate + 52.4155 ATP + 0.00504062 Calcium + 0.00504062 Chloride + 0.000557809 CoA + 9.68419e-05 Co2+ + 0.129292 CTP + 0.000686609 Cu2+ + 0.0886878 L-Cysteine + 0.0253397 DATP + 0.0261638 DCTP + 0.0261638 DGTP + 0.0253397 DTTP + 0.000215957 FAD + 0.00650293 Fe2+ + 0.00756142 Fe3+ + 0.254849 L-Glutamine + 0.254849 L-Glutamate + 0.59329 Glycine + 0.208303 GTP + 47.0666 H2O + 0.0917461 L-Histidine + 0.281354 L-Isoleucine + 0.189029 Potassium + 0.436303 L-Leucine + 0.332324 L-Lysine + 0.148832 L-Methionine + 0.00840103 Magnesium + 0.000215957 5,10-Methylenetetrahydrofolate + 0.000669178 Mn2+ + 9.68419e-05 Menaquinol 8 + 0.00177318 NAD+ + 0.000432883 NADP+ + 0.179414 L-Phenylalanine + 0.214074 L-Proline + 0.000215957 Pyridoxal 5'-phosphate + 0.000215957 Riboflavin + 0.208977 L-Serine + 0.004201 Sulfate + 0.000215957 5,6,7,8-Tetrahydrofolate + 0.000215957 Thiamine diphosphate + 0.245675 L-Threonine + 0.0550478 L-Tryptophan + 0.133541 L-Tyrosine + 0.0968419 Undecaprenyl-diphospho-N-acetylmuramoyl-(N-acetylglucosamine)-L-ala-D-glu-meso-2,6-diaminopimeloyl-D-ala-D-ala + 0.139553 UTP + 0.409798 L-Valine + 0.000330231 Zinc => 52.2462 ADP + 52.2462 H+ + 52.242 Phosphate + 0.749462 Diphosphate  (cytosol)

4. LL-diaminopimelate aminotransferase, EC 2.6.1.83
   LL-2,6-Diaminoheptanedioate + 2-Oxoglutarate => L-Glutamate + H+ + H2O + 2,3,4,5-Tetrahydrodipicolinate  (cytosol)

5. Glutaredoxin reductase, EC 1.8.4.2
   Glutaredoxin (oxidized) + 2 Reduced glutathione => Glutaredoxin (reduced) + Oxidized glutathione  (cytosol)
   Genes: WP_002838591.1

6. IMP cyclohydrolase, EC 3.5.4.10
   5-Formamido-1-(5-phospho-D-ribosyl)imidazole-4-carboxamide => H2O + IMP  (cytosol)
   Genes: WP_012291022.1

7. Phosphoglycerate kinase
   3-Phospho-D-glyceroyl phosphate + ADP <=> 3-Phospho-D-glycerate + ATP  (cytosol)
   Genes: WP_012290631.1

8. Phosphoglycerate mutase, EC 5.4.2.12
   3-Phospho-D-glycerate <=> D-Glycerate 2-phosphate  (cytosol)
   Genes: WP_002839064.1 or WP_012290427.1

9. Pyruvate synthase
   CoA + Pyruvate + Ferredoxin (oxidized form 4:2) <=> Acetyl-CoA + CO2 + H+ + Ferredoxin (reduced form 4:2)  (cytosol)
   Genes: WP_002840540.1

10. Sulfite reductase (ferredoxin dependent)
   8 H+ + Sulfite + 3 Ferredoxin (reduced form 4:2) => 3 H2O + Hydrogen sulfide + 3 Ferredoxin (oxidized form 4:2)  (cytosol)

Genes: WP_002840542.1, WP_012291236.1, WP_002838591.1, WP_012291022.1, WP_012290631.1, WP_002839064.1, WP_012290427.1, WP_002840540.1